Aminoacyl-tRNA biosynthesis - Candidatus Karelsulcia muelleri BGSS
KEGG pathway smub00970
Organism: Candidatus Karelsulcia muelleri BGSS (Prokaryotes > Bacteria > Bacteroidota > Karelsulcia)
Genes are placed on KEGG's reference pathway by orthology. The organism may not use every step.
Class: Genetic Information Processing > Translation

[Reactions]
L-Tyrosine => L-Tyrosyl-tRNA(Tyr). ATP + L-Tyrosine + tRNA(Tyr) <=> AMP + Diphosphate + L-Tyrosyl-tRNA(Tyr) (R02918, EC 6.1.1.1). Catalysed by tyrosyl-tRNA synthetase: IM46_082.
L-Asparagine => L-Asparaginyl-tRNA(Asn). ATP + L-Asparagine + tRNA(Asn) <=> AMP + Diphosphate + L-Asparaginyl-tRNA(Asn) (R03648, EC 6.1.1.22). Catalysed by asparaginyl-tRNA synthetase: IM46_297.
L-Glutamine => Glutaminyl-tRNA. ATP + L-Glutamine + tRNA(Gln) <=> AMP + Diphosphate + Glutaminyl-tRNA (R03652, EC 6.1.1.18). Catalysed by glutaminyl-tRNA synthetase: IM46_041.
L-Leucine => L-Leucyl-tRNA. ATP + L-Leucine + tRNA(Leu) <=> AMP + Diphosphate + L-Leucyl-tRNA (R03657, EC 6.1.1.4). Catalysed by leucyl-tRNA synthetase: IM46_084.
L-Proline => L-Prolyl-tRNA(Pro). ATP + L-Proline + tRNA(Pro) <=> AMP + Diphosphate + L-Prolyl-tRNA(Pro) (R03661, EC 6.1.1.15). Catalysed by prolyl-tRNA synthetase: IM46_231.
L-Serine => L-Seryl-tRNA(Ser). ATP + L-Serine + tRNA(Ser) <=> AMP + Diphosphate + L-Seryl-tRNA(Ser) (R03662, EC 6.1.1.11). Catalysed by seryl-tRNA synthetase: IM46_088.
L-Tryptophan => L-Tryptophanyl-tRNA(Trp). ATP + L-Tryptophan + tRNA(Trp) <=> AMP + Diphosphate + L-Tryptophanyl-tRNA(Trp) (R03664, EC 6.1.1.2). Catalysed by tryptophanyl-tRNA synthetase: IM46_288.
L-Valine => L-Valyl-tRNA(Val). ATP + L-Valine + tRNA(Val) <=> AMP + Diphosphate + L-Valyl-tRNA(Val) (R03665, EC 6.1.1.9). Catalysed by valyl-tRNA synthetase: IM46_004.
L-Serine => L-Seryl-tRNA(Sec). ATP + L-Serine + tRNA(Sec) <=> AMP + Diphosphate + L-Seryl-tRNA(Sec) (R08218, EC 6.1.1.11). Catalysed by seryl-tRNA synthetase: IM46_088.

[Other genes on the map]
IM46_258: tRNA-Arg [K14219]
IM46_040: tRNA Asn [K14220]
IM46_211: tRNA Asp [K14221]
IM46_049: tRNA Cys [K14222]
IM46_376: tRNA Gln [K14223]
IM46_371: tRNA Glu [K14224]
IM46_097: tRNA His [K14226]
IM46_138: tRNA Ile [K14227]
IM46_086: tRNA Phe [K14231]
IM46_259: tRNA Pro [K14232]
IM46_114: tRNA Trp [K14235]
IM46_119: tRNA Tyr [K14236]
